L-threonine degradation III (to methylglyoxal) in an organism or community that the file does not name
Subsystem of GCA_001314995.1 (dienerlab/2026_strain_course), a genome-scale metabolic model of an organism or community that the file does not name. It holds 5 reactions and 2 genes.

- NAD + L-Threonine → H+ + NADH + L-2-Amino-acetoacetate in the cytosol. L-Threonine:NAD+ oxidoreductase (EC 1.1.1.103), encoded by CP012938_1_3824.
- H2O + O2 + Tyramine → H2O2 + NH3 + 4-Hydroxyphenylacetaldehyde in the cytosol. Tyramine:oxygen oxidoreductase(deaminating)(flavin-containing) (EC 1.4.3.4), encoded by CP012938_1_1192.
- H2O + O2 + Aminoacetone → H2O2 + NH3 + 2-Oxopropanal in the cytosol. Aminoacetone:oxygen oxidoreductase(deaminating)(flavin-containing) (EC 1.4.3.4), encoded by CP012938_1_1192.
- H2O + O2 + Phenethylamine → H2O2 + NH3 + alpha-Tolualdehyde in the cytosol. Phenethylamine:oxygen oxidoreductase (deaminating) (EC 1.4.3.4), encoded by CP012938_1_1192.
- H2O + O2 + Dopamine → H2O2 + NH3 + Protocatechuatealdehyde in the cytosol. 4-(2-Aminoethyl)-1,2-benzenediol:oxygen oxidoreductase(deaminating)(flavin-containing) (EC 1.4.3.4), encoded by CP012938_1_1192.

Genes: CP012938_1_3824, CP012938_1_1192